iSbBS512_1146 (pascalaldo/bigg_models_data): Membrane Lipid Metabolism
Organism: an organism or community that the file does not name
49 reactions and 14 genes.
The model file names no subsystems; reactions are grouped by the subsystem or pathway that their identifiers have in BiGG, VMH, KEGG or MetaCyc, so a group may be only a fragment of its pathway.

1. acyl-CoA dehydrogenase (butanoyl-CoA) (ACOAD1f), EC 1.3.3.6, 1.3.8.1, 1.3.8.7
   Butanoyl-CoA + FAD <-> Crotonoyl-CoA + FADH2  (cytosol)
   Genes: SbBS512_E0217

2. 3-hydroxyacyl-CoA dehydratase (3-hydroxybutanoyl-CoA) (ECOAH1), EC 4.2.1.150, 4.2.1.17, 4.2.1.55
   (S)-3-Hydroxybutanoyl-CoA <-> Crotonoyl-CoA + H2O  (cytosol)
   Genes: SbBS512_E4316 or SbBS512_E2721

3. acyl-CoA dehydrogenase (hexanoyl-CoA) (ACOAD2f), EC 1.3.99.3
   FAD + Hexanoyl-CoA (n-C6:0CoA) <-> FADH2 + trans-Hex-2-enoyl-CoA  (cytosol)
   Genes: SbBS512_E0217

4. 3-hydroxyacyl-CoA dehydratase (3-hydroxyhexanoyl-CoA) (ECOAH2), EC 4.2.1.17, 4.2.1.74
   (S)-3-Hydroxyhexanoyl-CoA <-> H2O + trans-Hex-2-enoyl-CoA  (cytosol)
   Genes: SbBS512_E4316 or SbBS512_E2721

5. acyl-CoA dehydrogenase (octanoyl-CoA) (ACOAD3f), EC 1.3.3.6, 1.3.8.7, 1.3.8.8
   FAD + Octanoyl-CoA (n-C8:0CoA) <-> FADH2 + trans-Oct-2-enoyl-CoA  (cytosol)
   Genes: SbBS512_E0217

6. 3-hydroxyacyl-CoA dehydratase (3-hydroxyoctanoyl-CoA) (ECOAH3), EC 4.2.1.17, 4.2.1.74
   (S)-3-Hydroxyoctanoyl-CoA <-> H2O + trans-Oct-2-enoyl-CoA  (cytosol)
   Genes: SbBS512_E4316 or SbBS512_E2721

7. acyl-CoA dehydrogenase (decanoyl-CoA) (ACOAD4f), EC 1.3.99.3
   Decanoyl-CoA (n-C10:0CoA) + FAD <-> trans-Dec-2-enoyl-CoA + FADH2  (cytosol)
   Genes: SbBS512_E0217

8. 3-hydroxyacyl-CoA dehydratase (3-hydroxydecanoyl-CoA) (ECOAH4), EC 4.2.1.17, 4.2.1.74
   (S)-3-Hydroxydecanoyl-CoA <-> trans-Dec-2-enoyl-CoA + H2O  (cytosol)
   Genes: SbBS512_E4316 or SbBS512_E2721

9. acyl-CoA dehydrogenase (dodecanoyl-CoA) (ACOAD5f), EC 1.3.3.6, 1.3.8.7, 1.3.8.8
   Dodecanoyl-CoA (n-C12:0CoA) + FAD <-> trans-Dodec-2-enoyl-CoA + FADH2  (cytosol)
   Genes: SbBS512_E0217

10. 3-hydroxyacyl-CoA dehydratase (3-hydroxydodecanoyl-CoA) (ECOAH5), EC 4.2.1.17, 4.2.1.74
   (S)-3-Hydroxydodecanoyl-CoA <-> trans-Dodec-2-enoyl-CoA + H2O  (cytosol)
   Genes: SbBS512_E4316 or SbBS512_E2721

11. acyl-CoA dehydrogenase (tetradecanoyl-CoA) (ACOAD6f), EC 1.3.3.6, 1.3.8.7, 1.3.8.8
   FAD + Tetradecanoyl-CoA (n-C14:0CoA) <-> FADH2 + trans-Tetradec-2-enoyl-CoA  (cytosol)
   Genes: SbBS512_E0217

12. 3-cis-2-trans-enoyl-CoA isomerase (CTECOAI6), EC 5.3.3.8
   Tetradecenoyl-CoA (n-C14:1CoA) <-> trans-Tetradec-2-enoyl-CoA  (cytosol)
   Genes: SbBS512_E4316

13. 3-hydroxyacyl-CoA dehydratase (3-hydroxytetradecanoyl-CoA) (ECOAH6), EC 4.2.1.17, 4.2.1.74
   (S)-3-Hydroxytetradecanoyl-CoA <-> H2O + trans-Tetradec-2-enoyl-CoA  (cytosol)
   Genes: SbBS512_E4316 or SbBS512_E2721

14. acyl-CoA dehydrogenase (octadecanoyl-CoA) (ACOAD8f)
   FAD + Stearoyl-CoA (n-C18:0CoA) <-> FADH2 + trans-Octadec-2-enoyl-CoA  (cytosol)
   Genes: SbBS512_E0217

15. 3-cis-2-trans-enoyl-CoA isomerase (CTECOAI8), EC 5.3.3.8
   Octadecenoyl-CoA (n-C18:1CoA) <-> trans-Octadec-2-enoyl-CoA  (cytosol)
   Genes: SbBS512_E4316

16. 3-hydroxyacyl-CoA dehydratase (3-hydroxyoctadecanoyl-CoA) (ECOAH8), EC 4.2.1.134, 4.2.1.17
   (S)-3-Hydroxyoctadecanoyl-CoA <-> H2O + trans-Octadec-2-enoyl-CoA  (cytosol)
   Genes: SbBS512_E4316 or SbBS512_E2721

17. 3-cis-2-trans-enoyl-CoA isomerase (CTECOAI7), EC 5.3.3.8
   Hexadecenoyl-CoA (n-C16:1CoA) <-> trans-Hexadec-2-enoyl-CoA  (cytosol)
   Genes: SbBS512_E4316

18. acyl-CoA dehydrogenase (hexadecanoyl-CoA) (ACOAD7f), EC 1.3.3.6, 1.3.8.7, 1.3.8.8
   FAD + Palmitoyl-CoA (n-C16:0CoA) <-> FADH2 + trans-Hexadec-2-enoyl-CoA  (cytosol)
   Genes: SbBS512_E0217

19. 3-hydroxyacyl-CoA dehydratase (3-hydroxyhexadecanoyl-CoA) (ECOAH7), EC 4.2.1.17, 4.2.1.74
   (S)-3-Hydroxyhexadecanoyl-CoA <-> H2O + trans-Hexadec-2-enoyl-CoA  (cytosol)
   Genes: SbBS512_E4316 or SbBS512_E2721

20. acetyl-CoA C-acetyltransferase (ACACT1r), EC 2.3.1.9
   2 Acetyl-CoA <-> Acetoacetyl-CoA + CoA  (cytosol)
   Genes: SbBS512_E2722 or SbBS512_E4315

21. 3-hydroxyacyl-CoA dehydrogenase (acetoacetyl-CoA) (HACD1), EC 1.1.1.35
   Acetoacetyl-CoA + H+ + NADH <-> (S)-3-Hydroxybutanoyl-CoA + NAD+  (cytosol)
   Genes: SbBS512_E4316 or SbBS512_E2721

22. 3 hydroxyacyl CoA dehydrogenase acetoacetyl CoA (HACD1i), EC 1.1.1.35
   (S)-3-Hydroxybutanoyl-CoA + NAD+ -> Acetoacetyl-CoA + H+ + NADH  (cytosol)
   Genes: SbBS512_E4316 or SbBS512_E2721

23. acetyl-CoA C-acyltransferase (butanoyl-CoA) (r) (ACACT2r), EC 2.3.1.16, 2.3.1.9
   Acetyl-CoA + Butanoyl-CoA <-> 3-Oxohexanoyl-CoA + CoA  (cytosol)
   Genes: SbBS512_E2722 or SbBS512_E4315

24. 3-hydroxyacyl-CoA dehydrogenase (3-oxohexanoyl-CoA) (HACD2), EC 1.1.1.211, 1.1.1.35
   3-Oxohexanoyl-CoA + H+ + NADH <-> (S)-3-Hydroxyhexanoyl-CoA + NAD+  (cytosol)
   Genes: SbBS512_E4316 or SbBS512_E2721

25. 3 hydroxyacyl CoA dehydrogenase 3 oxohexanoyl CoA (HACD2i), EC 1.1.1.211, 1.1.1.35
   (S)-3-Hydroxyhexanoyl-CoA + NAD+ -> 3-Oxohexanoyl-CoA + H+ + NADH  (cytosol)
   Genes: SbBS512_E4316 or SbBS512_E2721

26. acetyl-CoA C-acyltransferase (hexanoyl-CoA) (r) (ACACT3r), EC 2.3.1.9
   Acetyl-CoA + Hexanoyl-CoA (n-C6:0CoA) <-> 3-Oxooctanoyl-CoA + CoA  (cytosol)
   Genes: SbBS512_E2722 or SbBS512_E4315

27. 3-hydroxyacyl-CoA dehydrogenase (3-oxooctanoyl-CoA) (HACD3), EC 1.1.1.211, 1.1.1.35
   3-Oxooctanoyl-CoA + H+ + NADH <-> (S)-3-Hydroxyoctanoyl-CoA + NAD+  (cytosol)
   Genes: SbBS512_E4316 or SbBS512_E2721

28. 3 hydroxyacyl CoA dehydrogenase 3 oxooctanoyl CoA (HACD3i), EC 1.1.1.211, 1.1.1.35
   (S)-3-Hydroxyoctanoyl-CoA + NAD+ -> 3-Oxooctanoyl-CoA + H+ + NADH  (cytosol)
   Genes: SbBS512_E2721 or SbBS512_E4316

29. acetyl-CoA C-acyltransferase (octanoyl-CoA) (r) (ACACT4r), EC 2.3.1.16, 2.3.1.9
   Acetyl-CoA + Octanoyl-CoA (n-C8:0CoA) <-> 3-Oxodecanoyl-CoA + CoA  (cytosol)
   Genes: SbBS512_E2722 or SbBS512_E4315

30. 3-hydroxyacyl-CoA dehydrogenase (3-oxodecanoyl-CoA) (HACD4), EC 1.1.1.211, 1.1.1.35
   3-Oxodecanoyl-CoA + H+ + NADH <-> (S)-3-Hydroxydecanoyl-CoA + NAD+  (cytosol)
   Genes: SbBS512_E4316 or SbBS512_E2721

31. 3 hydroxyacyl CoA dehydrogenase 3 oxodecanoyl CoA (HACD4i), EC 1.1.1.211, 1.1.1.35
   (S)-3-Hydroxydecanoyl-CoA + NAD+ -> 3-Oxodecanoyl-CoA + H+ + NADH  (cytosol)
   Genes: SbBS512_E4316 or SbBS512_E2721

32. acetyl-CoA C-acyltransferase (decanoyl-CoA) (r) (ACACT5r), EC 2.3.1.9
   Acetyl-CoA + Decanoyl-CoA (n-C10:0CoA) <-> 3-Oxododecanoyl-CoA + CoA  (cytosol)
   Genes: SbBS512_E2722 or SbBS512_E4315

33. 3-hydroxyacyl-CoA dehydrogenase (3-oxododecanoyl-CoA) (HACD5), EC 1.1.1.211, 1.1.1.35
   3-Oxododecanoyl-CoA + H+ + NADH <-> (S)-3-Hydroxydodecanoyl-CoA + NAD+  (cytosol)
   Genes: SbBS512_E4316 or SbBS512_E2721

34. 3 hydroxyacyl CoA dehydrogenase 3 oxododecanoyl CoA (HACD5i), EC 1.1.1.211, 1.1.1.35
   (S)-3-Hydroxydodecanoyl-CoA + NAD+ -> 3-Oxododecanoyl-CoA + H+ + NADH  (cytosol)
   Genes: SbBS512_E4316 or SbBS512_E2721

35. acetyl-CoA C-acyltransferase (dodecanoyl-CoA) (r) (ACACT6r), EC 2.3.1.16, 2.3.1.9
   Acetyl-CoA + Dodecanoyl-CoA (n-C12:0CoA) <-> 3-Oxotetradecanoyl-CoA + CoA  (cytosol)
   Genes: SbBS512_E2722 or SbBS512_E4315

36. 3-hydroxyacyl-CoA dehydrogenase (3-oxotetradecanoyl-CoA) (HACD6), EC 1.1.1.211, 1.1.1.35
   3-Oxotetradecanoyl-CoA + H+ + NADH <-> (S)-3-Hydroxytetradecanoyl-CoA + NAD+  (cytosol)
   Genes: SbBS512_E4316 or SbBS512_E2721

37. 3 hydroxyacyl CoA dehydrogenase 3 oxotetradecanoyl CoA (HACD6i), EC 1.1.1.211, 1.1.1.35
   (S)-3-Hydroxytetradecanoyl-CoA + NAD+ -> 3-Oxotetradecanoyl-CoA + H+ + NADH  (cytosol)
   Genes: SbBS512_E4316 or SbBS512_E2721

38. acetyl-CoA C-acyltransferase (tetradecanoyl-CoA) (r) (ACACT7r), EC 2.3.1.155, 2.3.1.16, 2.3.1.9
   Acetyl-CoA + Tetradecanoyl-CoA (n-C14:0CoA) <-> 3-Oxohexadecanoyl-CoA + CoA  (cytosol)
   Genes: SbBS512_E2722 or SbBS512_E4315

39. 3-hydroxyacyl-CoA dehydrogenase (3-oxohexadecanoyl-CoA) (HACD7), EC 1.1.1.211, 1.1.1.35
   3-Oxohexadecanoyl-CoA + H+ + NADH <-> (S)-3-Hydroxyhexadecanoyl-CoA + NAD+  (cytosol)
   Genes: SbBS512_E4316 or SbBS512_E2721

40. 3 hydroxyacyl CoA dehydrogenase 3 oxohexadecanoyl CoA (HACD7i), EC 1.1.1.211, 1.1.1.35
   (S)-3-Hydroxyhexadecanoyl-CoA + NAD+ -> 3-Oxohexadecanoyl-CoA + H+ + NADH  (cytosol)
   Genes: SbBS512_E4316 or SbBS512_E2721

41. acetyl-CoA acyltransferase (hexadecanoyl-CoA), (r) (ACACT8r)
   3-Oxooctadecanoyl-CoA + CoA <-> Acetyl-CoA + Palmitoyl-CoA (n-C16:0CoA)  (cytosol)
   Genes: SbBS512_E2722 or SbBS512_E4315

42. acetyl-CoA carboxylase (ACCOAC), EC 6.4.1.2
   Acetyl-CoA + ATP + Bicarbonate -> ADP + H+ + Malonyl-CoA + Phosphate  (cytosol)
   Genes: SbBS512_E0178 and SbBS512_E2694 and SbBS512_E3287 and SbBS512_E3288

43. Malonyl-CoA-ACP transacylase (MCOATA), EC 2.3.1.-, 2.3.1.0, 2.3.1.39
   acyl carrier protein + Malonyl-CoA <-> CoA + Malonyl-[acyl-carrier protein]  (cytosol)
   Genes: SbBS512_E2230 and SbBS512_E2232

44. beta-ketoacyl-ACP synthase (KAS14), EC 2.3.1.-, 2.3.1.179, 2.3.1.180
   Acetyl-ACP + H+ + Malonyl-[acyl-carrier protein] -> acyl carrier protein + Acetoacetyl-ACP + CO2  (cytosol)
   Genes: SbBS512_E2701 or SbBS512_E2229

45. Acetyl-CoA ACP transacylase (ACOATA), EC 2.3.1.-, 2.3.1.179, 2.3.1.180
   acyl carrier protein + Acetyl-CoA <-> Acetyl-ACP + CoA  (cytosol)
   Genes: SbBS512_E2230 and SbBS512_E2233

46. beta-ketoacyl-ACP synthase (2) (KAS15), EC 2.3.1.180
   Acetyl-CoA + H+ + Malonyl-[acyl-carrier protein] -> Acetoacetyl-ACP + CO2 + CoA  (cytosol)
   Genes: SbBS512_E2233

47. Malonyl-ACP decarboxylase (MACPD), EC 2.3.1, 4.1.1.87
   H+ + Malonyl-[acyl-carrier protein] -> Acetyl-ACP + CO2  (cytosol)
   Genes: SbBS512_E2701

48. 3-hydroxyacyl-CoA dehydrogenase (3-oxooctadecanoyl-CoA), peroxisomal (HACD8), EC 1.1.1.35
   3-Oxooctadecanoyl-CoA + H+ + NADH <-> (S)-3-Hydroxyoctadecanoyl-CoA + NAD+  (cytosol)
   Genes: SbBS512_E4316 or SbBS512_E2721

49. 3 hydroxyacyl CoA dehydrogenase 3 oxooctadecanoyl CoA (HACD8i), EC 1.1.1.35
   (S)-3-Hydroxyoctadecanoyl-CoA + NAD+ -> 3-Oxooctadecanoyl-CoA + H+ + NADH  (cytosol)
   Genes: SbBS512_E4316 or SbBS512_E2721

Genes: SbBS512_E2722, SbBS512_E4315, SbBS512_E0178, SbBS512_E2694, SbBS512_E3287, SbBS512_E3288, SbBS512_E0217, SbBS512_E2230, SbBS512_E2233, SbBS512_E4316, SbBS512_E2721, SbBS512_E2701, SbBS512_E2229, SbBS512_E2232